iCN718 strain model 470.2929: Valine, leucine and isoleucine degradation
Organism: Acinetobacter baumannii strain 470.2929
14 reactions and 27 genes.

1. Branched-chain-amino-acid transaminase (BCTA)
   (S)-3-Methyl-2-oxopentanoate + L-Glutamate <=> 2-Oxoglutarate + L-Isoleucine  (cytosol)
   Genes: ABAYE0577

2. ACCDH
   Butanoyl-CoA + Flavin adenine dinucleotide oxidized <=> 3-Methylbut-2-enoyl-CoA + Flavin adenine dinucleotide reduced  (cytosol)
   Genes: (ABAYE0476 or ABAYE2013) or ABAYE2288

3. HVE
   3-Hydroxyisovaleryl-CoA <=> 3-Methylbut-2-enoyl-CoA + H2O  (cytosol)

4. MCTC_1
   3-Methylbut-2-enoyl-CoA + ATP C10H12N5O13P3 + Bicarbonate => 3-Methylglutaconyl-CoA + ADP C10H12N5O10P2 + Phosphate  (cytosol)
   Genes: ABAYE3079

5. HACDH
   H+ + (S)-Methylmalonate semialdehyde + Nicotinamide adenine dinucleotide - reduced <=> S-3-hydroxyisobutyrate + Nicotinamide adenine dinucleotide  (cytosol)
   Genes: ABAYE1411 or ABAYE2460 or ABAYE3470

6. HIBUTD
   S-3-hydroxyisobutyrate + Nicotinamide adenine dinucleotide => H+ + Malonate semialdehyde + Nicotinamide adenine dinucleotide - reduced  (cytosol)
   Genes: ABAYE3767

7. MADH
   (S)-Methylmalonate semialdehyde + Nicotinamide adenine dinucleotide => CO2 + Methylmalonate + Nicotinamide adenine dinucleotide - reduced  (cytosol)
   Genes: ABAYE1028 or ABAYE1460 or ABAYE2333 or ABAYE2837

8. R02661 (FADE233)
   Flavin adenine dinucleotide oxidized + Isobutyryl-CoA <=> 2-Methylprop-2-enoyl-CoA + Flavin adenine dinucleotide reduced  (cytosol)
   Genes: ABAYE0476 or ABAYE2013

9. 3-hydroxyacyl-CoA dehydratase (3-hydroxyisobutyryl-CoA) (mitochondria) (ECOAH12), EC 4.2.1.17
   2-Methylprop-2-enoyl-CoA + H2O => (S)-3-Hydroxyisobutyryl-CoA  (cytosol)
   Genes: ABAYE0482 or ABAYE0915 or ABAYE2065 or ABAYE2290 or ABAYE2304 or ABAYE2311 or ABAYE2369 or ABAYE2370 or ABAYE2852 or ABAYE3186 or ABAYE3763 or ABAYE3764

10. 2-oxoisovalerate dehydrogenase (acylating; 3-methyl-2-oxopentanoate) (ACOADH1), EC 1.3.99.3
   2-Methylbutanoyl-CoA + Flavin adenine dinucleotide oxidized <=> Trans-2-Methylbut-2-enoyl-CoA + Flavin adenine dinucleotide reduced  (cytosol)
   Genes: ABAYE0476 or ABAYE2013

11. 2 Methylprop 2 enoyl CoA  2 Methylbut 2 enoyl CoA (ECOAH9ir), EC 4.2.1.17
   Trans-2-Methylbut-2-enoyl-CoA + H2O => (S)-3-Hydroxy-2-methylbutyryl-CoA  (cytosol)
   Genes: ABAYE0482 or ABAYE0915 or ABAYE2065 or ABAYE2290 or ABAYE2304 or ABAYE2311 or ABAYE2369 or ABAYE2370 or ABAYE2852 or ABAYE3186 or ABAYE3763 or ABAYE3764

12. 3 hydroxyacyl CoA dehydrogenase  2 Methylacetoacetyl CoA (HACD9), EC 1.1.1.178, 1.1.1.35
   (S)-3-Hydroxy-2-methylbutyryl-CoA + Nicotinamide adenine dinucleotide <=> 2-Methyl-3-acetoacetyl-CoA + H+ + Nicotinamide adenine dinucleotide - reduced  (cytosol)
   Genes: ABAYE1411 or ABAYE2460 or ABAYE3470

13. 2-Methylacetyl-CoA thiolase (MACCOAT), EC 2.3.1.16, 2.3.1.9
   2-Methyl-3-acetoacetyl-CoA + Coenzyme A => Acetyl-CoA + Propanoyl-CoA  (cytosol)
   Genes: ABAYE3471

14. OOAP
   L-Alanine + (S)-Methylmalonate semialdehyde <=> L-3-Aminoisobutanoate + Pyruvate  (cytosol)
   Genes: ABAYE1295

Genes: ABAYE0482, ABAYE0915, ABAYE2065, ABAYE2290, ABAYE2304, ABAYE2311, ABAYE2369, ABAYE2370, ABAYE2852, ABAYE3186, ABAYE3763, ABAYE3764, ABAYE1411, ABAYE2460, ABAYE3470, ABAYE0577, ABAYE3767, ABAYE0476, ABAYE2013, ABAYE2288, ABAYE1028, ABAYE1460, ABAYE2333, ABAYE2837, ABAYE3471, ABAYE1295, ABAYE3079